Biosynthesis of 12-, 14- and 16-membered macrolides in Bacillus cereus IS075
Subsystem of AGORA2 Bacillus cereus IS075, a genome-scale metabolic model of Bacillus cereus IS075, version 2.01. It holds 3 reactions and 2 genes.

1. S-Adenosyl-L-methionine: Avermectin B2b aglycone methyltransferase (AAGLYMT)
   Avermectin B2b aglycone + S-Adenosyl-L-methionine <-> S-Adenosyl-L-homocysteine + Avermectin A2b aglycone + H+  (cytosol)
   Genes: IAU_RS10050 or WP_000428846.1

2. S-Adenosyl-L-methionine: Avermectin B1a aglycone methyltransferase (AAMT)
   Avermectin B1a aglycone + S-Adenosyl-L-methionine <-> S-Adenosyl-L-homocysteine + Avermectin A1a aglycone + H+  (cytosol)
   Genes: IAU_RS10050 or WP_000428846.1

3. S-Adenosyl-L-methionine:  Avermectin B1b aglycone methyltransferase (AAMTHT)
   Avermectin B1b aglycone + S-Adenosyl-L-methionine <-> S-Adenosyl-L-homocysteine + Avermectin A1b aglycone + H+  (cytosol)
   Genes: IAU_RS10050 or WP_000428846.1